KBase model GCF_000007925.1: Glycerophospholipid metabolism
Organism: Prochlorococcus marinus subsp. marinus str. CCMP1375
39 reactions and 6 genes.
The model file names no subsystems; reactions are grouped by the subsystem or pathway that their identifiers have in BiGG, VMH, KEGG or MetaCyc, so a group may be only a fragment of its pathway.

reaction | equation | compartment | EC | gene rule | PMID
diacylglycerol kinase (n-C14:1) | ATP + 1,2-Diacyl-sn-glycerol ditetradec-7-enoyl <=> ADP + 1,2-ditetradec-7-enoyl-sn-glycerol 3-phosphate | cytosol | 2.7.1.107 | Pro_0208 | -
CDP-diacylglycerol synthetase (n-C14:1) | CTP + 1,2-ditetradec-7-enoyl-sn-glycerol 3-phosphate <=> PPi + H+ + CDP-1,2-ditetradec-7-enoylglycerol | cytosol | 2.7.7.41 | Pro_1111 | -
Phosphatidylglycerol synthase (n-C14:1) | Glycerol-3-phosphate + CDP-1,2-ditetradec-7-enoylglycerol <=> CMP + Phosphatidylglycerophosphate ditetradec-7-enoyl | cytosol | 2.7.8.5 | Pro_0874 | -
diacylglycerol kinase (n-C18:1) | ATP + 1,2-Diacyl-sn-glycerol dioctadec-11-enoyl <=> ADP + 1,2-dioctadec-11-enoyl-sn-glycerol 3-phosphate | cytosol | 2.7.1.107 | Pro_0208 | -
CDP-diacylglycerol synthetase (n-C18:1) | CTP + 1,2-dioctadec-11-enoyl-sn-glycerol 3-phosphate <=> PPi + H+ + CDP-1,2-dioctadec-11-enoylglycerol | cytosol | 2.7.7.41 | Pro_1111 | -
Phosphatidylglycerol synthase (n-C18:1) | Glycerol-3-phosphate + CDP-1,2-dioctadec-11-enoylglycerol <=> CMP + Phosphatidylglycerophosphate dioctadec-11-enoyl | cytosol | 2.7.8.5 | Pro_0874 | -
diacylglycerol kinase (n-C16:0) | ATP + 1,2-Diacyl-sn-glycerol dihexadecanoyl <=> ADP + 1,2-dihexadecanoyl-sn-glycerol 3-phosphate | cytosol | 2.7.1.107 | Pro_0208 | -
CDP-diacylglycerol synthetase (n-C16:0) | CTP + 1,2-dihexadecanoyl-sn-glycerol 3-phosphate <=> PPi + H+ + CDP-1,2-dihexadecanoylglycerol | cytosol | 2.7.7.41 | Pro_1111 | -
Phosphatidylglycerol synthase (n-C16:0) | Glycerol-3-phosphate + CDP-1,2-dihexadecanoylglycerol <=> CMP + Phosphatidylglycerophosphate dihexadecanoyl | cytosol | 2.7.8.5 | Pro_0874 | -
diacylglycerol kinase (n-C18:0) | ATP + 1,2-Diacyl-sn-glycerol dioctadecanoyl <=> ADP + 1,2-dioctadecanoyl-sn-glycerol 3-phosphate | cytosol | 2.7.1.107 | Pro_0208 | -
CDP-diacylglycerol synthetase (n-C18:0) | CTP + 1,2-dioctadecanoyl-sn-glycerol 3-phosphate <=> PPi + H+ + CDP-1,2-dioctadecanoylglycerol | cytosol | 2.7.7.41 | Pro_1111 | -
Phosphatidylglycerol synthase (n-C18:0) | Glycerol-3-phosphate + CDP-1,2-dioctadecanoylglycerol <=> CMP + Phosphatidylglycerophosphate dioctadecanoyl | cytosol | 2.7.8.5 | Pro_0874 | -
phosphatidylglycerol phosphate phosphatase (n-C18:0) | H2O + Phosphatidylglycerophosphate dioctadecanoyl => Phosphate + H+ + Phosphatidylglycerol dioctadecanoyl | cytosol | 3.1.3.27 | - | -
Phosphatidylserine syntase (n-C18:0) | L-Serine + CDP-1,2-dioctadecanoylglycerol => CMP + 2 H+ + phosphatidylserine dioctadecanoyl | cytosol | 2.7.8.8 | - | -
Phosphatidylserine decarboxylase (n-C18:0) | 2 H+ + phosphatidylserine dioctadecanoyl => CO2 + phosphatidylethanolamine dioctadecanoyl | cytosol | 4.1.1.65 | - | -
diacylglycerol kinase (n-C12:0) | ATP + 1,2-Diacyl-sn-glycerol didodecanoyl <=> ADP + 1,2-didodecanoyl-sn-glycerol 3-phosphate | cytosol | 2.7.1.107 | Pro_0208 | -
CDP-diacylglycerol synthetase (n-C12:0) | CTP + 1,2-didodecanoyl-sn-glycerol 3-phosphate <=> PPi + H+ + CDP-1,2-didodecanoylglycerol | cytosol | 2.7.7.41 | Pro_1111 | -
Phosphatidylglycerol synthase (n-C12:0) | Glycerol-3-phosphate + CDP-1,2-didodecanoylglycerol <=> CMP + Phosphatidylglycerophosphate didodecanoyl | cytosol | 2.7.8.5 | Pro_0874 | -
diacylglycerol kinase (n-C14:0) | ATP + 1,2-Diacyl-sn-glycerol ditetradecanoyl <=> ADP + 1,2-ditetradecanoyl-sn-glycerol 3-phosphate | cytosol | 2.7.1.107 | Pro_0208 | -
CDP-diacylglycerol synthetase (n-C14:0) | CTP + 1,2-ditetradecanoyl-sn-glycerol 3-phosphate <=> PPi + H+ + CDP-1,2-ditetradecanoylglycerol | cytosol | 2.7.7.41 | Pro_1111 | -
Phosphatidylglycerol synthase (n-C14:0) | Glycerol-3-phosphate + CDP-1,2-ditetradecanoylglycerol <=> CMP + Phosphatidylglycerophosphate ditetradecanoyl | cytosol | 2.7.8.5 | Pro_0874 | -
diacylglycerol kinase (n-C16:1) | ATP + 1,2-Diacyl-sn-glycerol dihexadec-9-enoyl <=> ADP + 1,2-dihexadec-9-enoyl-sn-glycerol 3-phosphate | cytosol | 2.7.1.107 | Pro_0208 | -
CDP-diacylglycerol synthetase (n-C16:1) | CTP + 1,2-dihexadec-9-enoyl-sn-glycerol 3-phosphate <=> PPi + H+ + CDP-1,2-dihexadec-9-enoylglycerol | cytosol | 2.7.7.41 | Pro_1111 | -
Phosphatidylglycerol synthase (n-C16:1) | Glycerol-3-phosphate + CDP-1,2-dihexadec-9-enoylglycerol <=> CMP + Phosphatidylglycerophosphate dihexadec-9-enoyl | cytosol | 2.7.8.5 | Pro_0874 | -
sn-Glycerol-3-phosphate:NAD+ 2-oxidoreductase | NADH + H+ + Glycerone-phosphate => NAD + Glycerol-3-phosphate | cytosol | 1.1.1.8, 1.1.1.94 | - | -
glycerol-3-phosphate acyltransferase (C18:0) | H+ + Glycerol-3-phosphate + Octadecanoyl-ACP => ACP + 1-octadecanoyl-sn-glycerol 3-phosphate | cytosol | 2.3.1.15 | Pro_1408 and Pro_0157 | -
1-octadecanoyl-sn-glycerol 3-phosphate O-acyltransferase (n-C18:0) | 2 H+ + Octadecanoyl-ACP + 1-octadecanoyl-sn-glycerol 3-phosphate => ACP + 1,2-dioctadecanoyl-sn-glycerol 3-phosphate | cytosol | 2.3.1.51 | Pro_0160 | -
glycerol-3-phosphate acyltransferase (C12:0) | Glycerol-3-phosphate + Dodecanoyl-ACP => ACP + 1-dodecanoyl-sn-glycerol 3-phosphate | cytosol | 2.3.1.15 | Pro_1408 and Pro_0157 | -
1-tetradecanoyl-sn-glycerol 3-phosphate O-acyltransferase (n-C12:0) | H+ + Dodecanoyl-ACP + 1-dodecanoyl-sn-glycerol 3-phosphate => ACP + 1,2-didodecanoyl-sn-glycerol 3-phosphate | cytosol | 2.3.1.51 | Pro_0160 | -
glycerol-3-phosphate acyltransferase (C14:0) | Glycerol-3-phosphate + Myristoyl-ACP => ACP + 1-tetradecanoyl-sn-glycerol 3-phosphate | cytosol | 2.3.1.15 | Pro_1408 and Pro_0157 | -
1-tetradecanoyl-sn-glycerol 3-phosphate O-acyltransferase (n-C14:0) | H+ + Myristoyl-ACP + 1-tetradecanoyl-sn-glycerol 3-phosphate => ACP + 1,2-ditetradecanoyl-sn-glycerol 3-phosphate | cytosol | 2.3.1.51 | Pro_0160 | -
glycerol-3-phosphate acyltransferase (C18:1) | 2 H+ + Glycerol-3-phosphate + Octadecenoyl-ACP => ACP + 1-octadec-11-enoyl-sn-glycerol 3-phosphate | cytosol | 2.3.1.15 | Pro_1408 and Pro_0157 | -
1-octadec-7-enoyl-sn-glycerol 3-phosphate O-acyltransferase (n-C18:1) | H+ + Octadecenoyl-ACP + 1-octadec-11-enoyl-sn-glycerol 3-phosphate => ACP + 1,2-dioctadec-11-enoyl-sn-glycerol 3-phosphate | cytosol | 2.3.1.51 | Pro_0160 | -
glycerol-3-phosphate acyltransferase (C14:1) | 2 H+ + Glycerol-3-phosphate + Tetradecenoyl-ACP => ACP + 1-tetradec-7-enoyl-sn-glycerol 3-phosphate | cytosol | 2.3.1.15 | Pro_1408 and Pro_0157 | -
1-tetradec-7-enoyl-sn-glycerol 3-phosphate O-acyltransferase (n-C14:1) | H+ + Tetradecenoyl-ACP + 1-tetradec-7-enoyl-sn-glycerol 3-phosphate => ACP + 1,2-ditetradec-7-enoyl-sn-glycerol 3-phosphate | cytosol | 2.3.1.51 | Pro_0160 | -
glycerol-3-phosphate acyltransferase (C16:1) | 2 H+ + Glycerol-3-phosphate + Hexadecenoyl-ACP => ACP + 1-hexadec-9-enoyl-sn-glycerol 3-phosphate | cytosol | 2.3.1.15 | Pro_1408 and Pro_0157 | -
1-hexadec-7-enoyl-sn-glycerol 3-phosphate O-acyltransferase (n-C16:1) | H+ + Hexadecenoyl-ACP + 1-hexadec-9-enoyl-sn-glycerol 3-phosphate => ACP + 1,2-dihexadec-9-enoyl-sn-glycerol 3-phosphate | cytosol | 2.3.1.51 | Pro_0160 | -
glycerol-3-phosphate acyltransferase (C16:0) | 2 H+ + Glycerol-3-phosphate + Palmitoyl-ACP => ACP + 1-hexadecanoyl-sn-glycerol 3-phosphate | cytosol | 2.3.1.15 | Pro_1408 and Pro_0157 | -
1-hexadecanoyl-sn-glycerol 3-phosphate O-acyltransferase (n-C16:0) | H+ + Palmitoyl-ACP + 1-hexadecanoyl-sn-glycerol 3-phosphate => ACP + 1,2-dihexadecanoyl-sn-glycerol 3-phosphate | cytosol | 2.3.1.51 | Pro_0160 | -